One subsystem of Core_model_1_0_0_alpha (Subasree514/Flux_Simulations), a genome-scale metabolic model of an organism or community that the file does not name: 4 reactions.

- ATP + ETHANOL-AMINE -> H+ + PHOSPHORYL-ETHANOLAMINE + ADP in the cytoplasm. ETHANOLAMINE-KINASE-RXN:Ethanolamine kinase (EC 2.7.1.82), no gene assigned.
- ETHANOL-AMINE + ATP -> PHOSPHORYL-ETHANOLAMINE + ADP + H+ in the mitochondrion. 2.7.1.82-ethanolamine kinase, no gene assigned.
- CTP + H+ + PHOSPHORYL-ETHANOLAMINE -> CDP-ETHANOLAMINE + PPi in the mitochondrion. 2.7.7.14-RXN, no gene assigned.
- 1,2-Diacyl-sn-glycerol [endoplasmic reticulum] + CDP-ETHANOLAMINE [mitochondrion] -> H+ [cytoplasm] + CMP [mitochondrion] + L-1-PHOSPHATIDYL-ETHANOLAMINE [endoplasmic reticulum]. ETHANOLAMINEPHOSPHOTRANSFERASE-RXN:Ethanolaminephosphotransferase (EC 2.7.8.1), no gene assigned.

Subsystem: phosphatidylethanolamine biosynthesis II